Biosynthesis of secondary metabolites - Rickettsia lanei HLP 7421
KEGG pathway rld01110
Organism: Rickettsia lanei HLP 7421
Genes are placed on KEGG's reference pathway by orthology. The organism may not use every step.
Only part of this genome's gene assignments is listed here.
Class: Pathway map

Reactions
* L-Glutamate <=> L-Glutamyl-tRNA(Glu). tRNA(Glu) + L-Glutamate + ATP <=> L-Glutamyl-tRNA(Glu) + Diphosphate + AMP (R05578, EC 6.1.1.17). Catalysed by glutamyl-tRNA synthetase: gltX (ACHBLB_00240), gltX (ACHBLB_04940).
* Glycine <=> Ammonia. Glycine + Tetrahydrofolate + NAD+ <=> 5,10-Methylenetetrahydrofolate + Ammonia + CO2 + NADH + H+ (R01221, EC 1.4.1.27). Catalysed by dihydrolipoyl dehydrogenase: lpdA (ACHBLB_01735), lpdA (ACHBLB_06735).
* (2S,4S)-4-Hydroxy-2,3,4,5-tetrahydrodipicolinate <=> 2,3,4,5-Tetrahydrodipicolinate. 2,3,4,5-Tetrahydrodipicolinate + NAD+ + H2O <=> (2S,4S)-4-Hydroxy-2,3,4,5-tetrahydrodipicolinate + NADH + H+ (R04198, EC 1.17.1.8). Catalysed by 4-hydroxy-tetrahydrodipicolinate reductase: dapB (ACHBLB_03545).
* (2S,4S)-4-Hydroxy-2,3,4,5-tetrahydrodipicolinate <=> 2,3,4,5-Tetrahydrodipicolinate. 2,3,4,5-Tetrahydrodipicolinate + NADP+ + H2O <=> (2S,4S)-4-Hydroxy-2,3,4,5-tetrahydrodipicolinate + NADPH + H+ (R04199, EC 1.17.1.8). Catalysed by 4-hydroxy-tetrahydrodipicolinate reductase: dapB.
* LL-2,6-Diaminoheptanedioate <=> meso-2,6-Diaminoheptanedioate (R02735, EC 5.1.1.7). Catalysed by diaminopimelate epimerase: dapF (ACHBLB_05700).
* Pyruvate <=> Acetyl-CoA. Pyruvate + CoA + NAD+ <=> Acetyl-CoA + CO2 + NADH + H+ (R00209, EC 1.2.1.104). Catalysed by dihydrolipoyl dehydrogenase: lpdA.
* 2-Oxoglutarate <=> Succinyl-CoA. 2-Oxoglutarate + CoA + NAD+ <=> Succinyl-CoA + CO2 + NADH + H+ (R08549, EC 1.2.1.105). Catalysed by dihydrolipoyl dehydrogenase: lpdA.
* 2-Oxoadipate <=> Glutaryl-CoA. 2-Oxoadipate + CoA + NAD+ <=> Glutaryl-CoA + CO2 + NADH + H+ (R01933, EC 1.2.1.-). Catalysed by dihydrolipoyl dehydrogenase: lpdA.
* (S)-Malate <=> Fumarate. (S)-Malate <=> Fumarate + H2O (R01082, EC 4.2.1.2). Catalysed by fumarate hydratase, class II: fumC (ACHBLB_00540).
* Succinate <=> Succinyl-CoA. ATP + Succinate + CoA <=> ADP + Orthophosphate + Succinyl-CoA (R00405, EC 6.2.1.5). Catalysed by succinyl-CoA synthetase alpha subunit: sucD (ACHBLB_05805); succinyl-CoA synthetase beta subunit: sucC (ACHBLB_05810).
* Enzyme N6-(dihydrolipoyl)lysine + NAD+ <=> Enzyme N6-(lipoyl)lysine + NADH + H+ (R07618, EC 1.8.1.4). Catalysed by dihydrolipoyl dehydrogenase: lpdA.
